Tryptophan metabolism in an organism or community that the file does not name
Subsystem of Lactobacillus_SEED_model (SizheQiu/LbPtEPS), a genome-scale metabolic model of an organism or community that the file does not name. It holds 3 reactions and 2 genes.
The model file names no subsystems; reactions are grouped by the subsystem or pathway that their identifiers have in BiGG, VMH, KEGG or MetaCyc, so a group may be only a fragment of its pathway.

1. rxn03366, EC 1.2.1.-
   H2O + NADP + 5-(2'-Formylethyl)-4,6-dihydroxypicolinate <=> NADPH + 2 H+ + 5-(2'-Carboxyethyl)-4,6-dihydroxypicolinate  (cytosol_0)
   Genes: 1_2167

2. rxn03365, EC 1.2.1.-
   H2O + NAD + 5-(2'-Formylethyl)-4,6-dihydroxypicolinate <=> NADH + 2 H+ + 5-(2'-Carboxyethyl)-4,6-dihydroxypicolinate  (cytosol_0)
   Genes: 1_2167

3. Indole-3-acetamide amidohydrolase, EC 3.5.1.4
   H2O + Indole-3-acetamide => NH3 + Indoleacetate  (cytosol_0)
   Genes: 1_360